kaleta_new (LewisLabUCSD/celegans_reconciliation): histidine metabolism
Organism: Caenorhabditis elegans
8 reactions and 4 genes.

1. RXN 7587 c (R_RXN_7587_c)
   4-Imidazolone-5-propanoate + H2O + H+ -> formyl-isoglutamine  (cytosol)
   Note: Synonyms: none
Spontaneous reaction
citations:

2. RXN 7592 c (R_RXN_7592_c)
   formyl-isoglutamine + H2O -> Formate + L-isoglutamine  (cytosol)
   Note: Synonyms: none
Spontaneous reaction
citations:

3. Imidazolonepropionase (R_IZPN_c), EC 3.5.2.7
   4-Imidazolone-5-propanoate + H2O + H+ <-> N-Formimidoyl-L-glutamate  (cytosol)
   Genes: amdh-1 [WBGene00020436]
   Note: Synonyms: Imidazolone-5-propionate hydrolase
proteins: T12A2.1
citations:

4. Urocanate hydratase (R_URCN_c), EC 4.2.1.49
   4-Imidazolone-5-propanoate + H+ <-> Urocanate + H2O  (cytosol)
   Genes: uroc-1 [WBGene00013103]
   Note: Synonyms: Imidazolonepropionate hydrolase, Urocanase
proteins: Y51H4A.7
citations:

5. L-histidine carboxy-lyase (R_RXN909_42_c), EC 4.1.1.28
   H+ + L-histidine -> Histamine + CO2  (cytosol)
   Genes: basl-1 [WBGene00015467]
   Evidence: PMID 14551910, 11099034
   Note: Synonyms: none
proteins: C05D2.3
citations:

6. RXN 7593 c (R_RXN_7593_c)
   4-Imidazolone-5-propanoate + H2O + 2 H+ + O2 -> ammonia + 4-oxoglutaramate + Formate  (cytosol)
   Note: Synonyms: none
Spontaneous reaction
citations:

7. RXN 7594 c (R_RXN_7594_c)
   H2O + 4-oxoglutaramate <-> 2-Oxoglutarate + ammonia + H+  (cytosol)
   Note: Synonyms: none
Spontaneous reaction
citations:

8. Histidine ammonia-lyase (R_HISD_c), EC 4.3.1.3
   L-histidine -> Urocanate + ammonia + H+  (cytosol)
   Genes: haly-1 [WBGene00009813]
   Note: Synonyms: Histidine alpha-deaminase, Histidase, Histidinase
proteins: F47B10.2
citations: